Exchange and demand reactions in Pseudomonas aeruginosa
Subsystem of Pseudomonas_aeruginosa_W16407_SEED_model (liaochen1988/Source_code_for_Pseudomonas_Metabolomics_Paper), a genome-scale metabolic model of Pseudomonas aeruginosa. It holds 93 reactions.

Boundary reactions, extracellular_0, both ways: H+; Fumarate; Urea; Succinate; L-methionine R-oxide; Pb; Glycine; PPi; Salicin; L-Proline; Na+; Cd2+; Cbl; L-Lysine; Cadaverine; GLUM; D-Fructose; H2O; L-Glutamate; Ubiquinone-8; Ubiquinol-8; Cu2+; Glycerol-3-phosphate; D-Mannitol; (R)-3-Hydroxybutanoate; NH3; L-Arginine; Ornithine; hexanesulfonate; Malonate; Maltose; Nicotinamide ribonucleotide; Glycerol; GABA; L-Methionine; Zn2+; Palmitate; L-Histidine; Sucrose; ethanesulfonate; Dulcose; Taurine; D-Serine; Spermidine; L-Serine; D-Methionine; N-Acetyl-D-glucosamine; L-Alanine; Ursin; Putrescine; XAN; Allantoin; Sorbitol; D-Alanine; Cytosine; Mg; K+; D-Mannose; Thiamin; L-Lactate; Isethionate; butanesulfonate; Phosphate; L-Tryptophan; Sulfate; fe3; Myristic acid; Mn2+; Co2+; L-Methionine S-oxide; Hg2+; Aminoethanol; L-Cysteate; D-Glucose; MOPS; TRHL; HYXN; Sulfoacetate; H2S2O3; L-Tyrosine; O2; Choline; methanesulfonate; Uracil; ocdca; L-Phenylalanine; L-Malate; CO2; 4-Hydroxy-benzylalcohol; Ca2+; Cl-.
Boundary reactions, cytosol_0, both ways: glycogen(n-1); Biomass.